Metabolic pathways - Pseudomonas gorinensis (part 4 of 10)
KEGG pathway psk01100
Organism: Pseudomonas gorinensis (Prokaryotes > Bacteria > other Gammaproteobacteria > Pseudomonas)
Projected from a reference pathway through KEGG orthologs, so not all of it need apply to this organism.
Only part of this genome's gene assignments is listed here.

Histidine degradation, histidine => N-formiminoglutamate => glutamate (module M00045, complete in this genome):
Step 3: 4-Imidazolone-5-propanoate <=> N-Formimino-L-glutamate. 4-Imidazolone-5-propanoate + H2O <=> N-Formimino-L-glutamate (R02288, EC 3.5.2.7). Catalysed by imidazolonepropionase: U771_02180.
Step 4: N-Formimino-L-glutamate <=> N-Formyl-L-glutamate. N-Formimino-L-glutamate + H2O <=> N-Formyl-L-glutamate + Ammonia (R02286, EC 3.5.3.13). Catalysed by formimidoylglutamate deiminase: U771_02130.
Step 5: N-Formyl-L-glutamate <=> L-Glutamate. N-Formyl-L-glutamate + H2O <=> Formate + L-Glutamate (R00525, EC 3.5.1.68). Catalysed by N-formylglutamate deformylase: U771_02185.

NAD biosynthesis, aspartate => quinolinate => NAD (module M00115, complete in this genome):
Step 1: L-Aspartate <=> Iminoaspartate. L-Aspartate + Oxygen <=> Iminoaspartate + Hydrogen peroxide (R00481, EC 1.4.3.16). Catalysed by L-aspartate oxidase: U771_08430.
Step 2: Iminoaspartate <=> Quinolinate. Quinolinate + 2 H2O + Orthophosphate <=> Iminoaspartate + Glycerone phosphate (R04292, EC 2.5.1.72). Catalysed by quinolinate synthase: U771_25415.
Step 3: Quinolinate <=> Nicotinate D-ribonucleotide. Nicotinate D-ribonucleotide + Diphosphate + CO2 <=> Quinolinate + 5-Phospho-alpha-D-ribose 1-diphosphate (R03348, EC 2.4.2.19). Catalysed by nicotinate-nucleotide pyrophosphorylase (carboxylating): U771_05165.
Step 4: Nicotinate D-ribonucleotide <=> Deamino-NAD+. ATP + Nicotinate D-ribonucleotide <=> Diphosphate + Deamino-NAD+ (R03005, EC 2.7.7.18). Catalysed by nicotinate-nucleotide adenylyltransferase: U771_27915.
Step 5: Deamino-NAD+ <=> NAD+. ATP + Deamino-NAD+ + Ammonia <=> AMP + Diphosphate + NAD+ (R00189, EC 6.3.1.5). Catalysed by NAD+ synthase: U771_03170, U771_13015.

Coenzyme A biosynthesis, pantothenate => CoA (module M00120, complete in this genome):
Step 1: Pantothenate <=> D-4'-Phosphopantothenate. ATP + Pantothenate <=> ADP + D-4'-Phosphopantothenate (R03018, EC 2.7.1.33). Catalysed by type III pantothenate kinase: U771_28645.
Step 2: D-4'-Phosphopantothenate <=> (R)-4'-Phosphopantothenoyl-L-cysteine. CTP + D-4'-Phosphopantothenate + L-Cysteine <=> CMP + Diphosphate + (R)-4'-Phosphopantothenoyl-L-cysteine (R04231, EC 6.3.2.5). Catalysed by phosphopantothenoylcysteine decarboxylase / phosphopantothenate---cysteine ligase: U771_30910.
Step 3: (R)-4'-Phosphopantothenoyl-L-cysteine <=> Pantetheine 4'-phosphate. (R)-4'-Phosphopantothenoyl-L-cysteine <=> Pantetheine 4'-phosphate + CO2 (R03269, EC 4.1.1.36). Catalysed by phosphopantothenoylcysteine decarboxylase / phosphopantothenate---cysteine ligase: U771_30910.
Step 4: Pantetheine 4'-phosphate <=> Dephospho-CoA. ATP + Pantetheine 4'-phosphate <=> Diphosphate + Dephospho-CoA (R03035, EC 2.7.7.3). Catalysed by pantetheine-phosphate adenylyltransferase: U771_29980.
Step 5: Dephospho-CoA <=> CoA. ATP + Dephospho-CoA <=> ADP + CoA (R00130, EC 2.7.1.24). Catalysed by dephospho-CoA kinase: coaE (U771_05130).

Biotin biosynthesis, pimeloyl-ACP/CoA => biotin (module M00123, complete in this genome):
Step 1: Pimeloyl-[acyl-carrier protein] <=> 8-Amino-7-oxononanoate. Pimeloyl-[acyl-carrier protein] + L-Alanine <=> 8-Amino-7-oxononanoate + Acyl-carrier protein + CO2 (R10124, EC 2.3.1.47). Catalysed by 8-amino-7-oxononanoate synthase: U771_12435, U771_29045.
Step 2: New starting compound: Pimeloyl-CoA <=> 8-Amino-7-oxononanoate. Pimeloyl-CoA + L-Alanine <=> 8-Amino-7-oxononanoate + CoA + CO2 (R03210, EC 2.3.1.47). Catalysed by 8-amino-7-oxononanoate synthase: U771_12435, U771_29045.
Step 3: 8-Amino-7-oxononanoate <=> 7,8-Diaminononanoate. S-Adenosyl-L-methionine + 8-Amino-7-oxononanoate <=> S-Adenosyl-4-methylthio-2-oxobutanoate + 7,8-Diaminononanoate (R03231, EC 2.6.1.62). Catalysed by adenosylmethionine---8-amino-7-oxononanoate aminotransferase: U771_29635.
Step 4: 7,8-Diaminononanoate <=> Dethiobiotin. ATP + 7,8-Diaminononanoate + CO2 <=> ADP + Orthophosphate + Dethiobiotin (R03182, EC 6.3.3.3). Catalysed by dethiobiotin synthetase: U771_29030.
Step 5: Dethiobiotin <=> Biotin. Dethiobiotin + Sulfur donor + 2 S-Adenosyl-L-methionine + 2 e- + 2 H+ <=> Biotin + 2 L-Methionine + 2 5'-Deoxyadenosine (R01078, EC 2.8.1.6). Catalysed by biotin synthase: U771_29050.

Denitrification, nitrate => nitrogen (module M00529, complete in this genome):
Step 1: Nitrate <=> Nitrite. Nitrite + Acceptor + H2O <=> Nitrate + Reduced acceptor (R00798, EC 1.7.99.-). Catalysed by nitrate reductase / nitrite oxidoreductase, alpha subunit: narZ (U771_13910); nitrate reductase / nitrite oxidoreductase, beta subunit: narH (U771_13915); nitrate reductase gamma subunit: U771_13925.
Step 2: Nitrite <=> Nitric oxide. Nitric oxide + H2O + Ferricytochrome c <=> Nitrite + Ferrocytochrome c + H+ (R00783, EC 1.7.2.1). Catalysed by nitrite reductase (NO-forming) / hydroxylamine reductase: U771_13745. Alternatively: Nitric oxide + H2O + Oxidized azurin <=> Nitrite + Reduced azurin + H+ (R00785, EC 1.7.2.1). Catalysed by nitrite reductase (NO-forming) / hydroxylamine reductase: U771_13745.
Step 3: Nitric oxide <=> Nitrous oxide. 2 Nitric oxide + 2 Ferrocytochrome c + 2 H+ <=> Nitrous oxide + 2 Ferricytochrome c + H2O (R00294, EC 1.7.2.5). Catalysed by nitric oxide reductase subunit B: U771_13775.
Step 4: Nitrous oxide <=> Nitrogen. Nitrogen + 2 Ferricytochrome c + H2O <=> Nitrous oxide + 2 Ferrocytochrome c + 2 H+ (R02804, EC 1.7.2.4). Catalysed by nitrous-oxide reductase: U771_13860.

Homoprotocatechuate degradation, homoprotocatechuate => 2-oxohept-3-enedioate (module M00533, complete in this genome):
Step 1: 3,4-Dihydroxyphenylacetate <=> 2-Hydroxy-5-carboxymethylmuconate semialdehyde. 3,4-Dihydroxyphenylacetate + Oxygen <=> 2-Hydroxy-5-carboxymethylmuconate semialdehyde (R03303, EC 1.13.11.15). Catalysed by 3,4-dihydroxyphenylacetate 2,3-dioxygenase: U771_17290.
Step 2: 2-Hydroxy-5-carboxymethylmuconate semialdehyde <=> 5-Carboxymethyl-2-hydroxymuconate. 2-Hydroxy-5-carboxymethylmuconate semialdehyde + NAD+ + H2O <=> 5-Carboxymethyl-2-hydroxymuconate + NADH + H+ (R04418, EC 1.2.1.60). Catalysed by 5-carboxymethyl-2-hydroxymuconic-semialdehyde dehydrogenase: U771_17285.
Step 3: 5-Carboxymethyl-2-hydroxymuconate <=> 5-Carboxy-2-oxohept-3-enedioate (R04379, EC 5.3.3.10). Catalysed by 5-carboxymethyl-2-hydroxymuconate isomerase: U771_08620, U771_17295.
Step 4: 5-Carboxy-2-oxohept-3-enedioate <=> 2-Hydroxyhepta-2,4-dienedioate. 5-Carboxy-2-oxohept-3-enedioate <=> 2-Hydroxyhepta-2,4-dienedioate + CO2 (R04380, EC 4.1.1.68). Catalysed by 5-oxopent-3-ene-1,2,5-tricarboxylate decarboxylase / 2-hydroxyhepta-2,4-diene-1,7-dioate isomerase: U771_17275, U771_17280.
Step 5: 2-Hydroxyhepta-2,4-dienedioate <=> 2-Oxohept-3-enedioate. 2-Oxohept-3-enedioate <=> 2-Hydroxyhepta-2,4-dienedioate (R04134, EC 5.3.3.-). Catalysed by 5-oxopent-3-ene-1,2,5-tricarboxylate decarboxylase / 2-hydroxyhepta-2,4-diene-1,7-dioate isomerase: U771_17275, U771_17280.

Galactonate degradation, De Ley-Doudoroff pathway, galactonate => glycerate-3P (module M00552, complete in this genome):
Step 1: D-Galactonate <=> 2-Dehydro-3-deoxy-D-galactonate. D-Galactonate <=> 2-Dehydro-3-deoxy-D-galactonate + H2O (R03033, EC 4.2.1.6). Catalysed by galactonate dehydratase: U771_00375.
Step 2: 2-Dehydro-3-deoxy-D-galactonate <=> 2-Dehydro-3-deoxy-6-phospho-D-galactonate. ATP + 2-Dehydro-3-deoxy-D-galactonate <=> ADP + 2-Dehydro-3-deoxy-6-phospho-D-galactonate (R03387, EC 2.7.1.58). Catalysed by 2-dehydro-3-deoxygalactonokinase: U771_00365.
Step 3: 2-Dehydro-3-deoxy-6-phospho-D-galactonate <=> D-Glyceraldehyde 3-phosphate. 2-Dehydro-3-deoxy-6-phospho-D-galactonate <=> Pyruvate + D-Glyceraldehyde 3-phosphate (R01064, EC 4.1.2.21). Catalysed by 2-dehydro-3-deoxyphosphogalactonate aldolase: U771_00370.
Step 4: D-Glyceraldehyde 3-phosphate <=> 3-Phospho-D-glyceroyl phosphate. Reaction R01061 (U771_08960, gapA), as in step 5 of module M00003.
Step 5: 3-Phospho-D-glyceroyl phosphate <=> 3-Phospho-D-glycerate. Reaction R01512 (U771_29525), as in step 4 of module M00003.

Arginine succinyltransferase pathway, arginine => glutamate (module M00879, complete in this genome):
Step 1: L-Arginine <=> N2-Succinyl-L-arginine. Succinyl-CoA + L-Arginine <=> CoA + N2-Succinyl-L-arginine (R00832, EC 2.3.1.109). Catalysed by arginine N-succinyltransferase: U771_24725, U771_24730.
Step 2: N2-Succinyl-L-arginine <=> N2-Succinyl-L-ornithine. N2-Succinyl-L-arginine + 2 H2O <=> N2-Succinyl-L-ornithine + CO2 + 2 Ammonia (R04189, EC 3.5.3.23). Catalysed by succinylarginine dihydrolase: U771_24715.
Step 3: N2-Succinyl-L-ornithine <=> N-Succinyl-L-glutamate 5-semialdehyde. N2-Succinyl-L-ornithine + 2-Oxoglutarate <=> N-Succinyl-L-glutamate 5-semialdehyde + L-Glutamate (R04217, EC 2.6.1.81). Catalysed by succinylornithine aminotransferase: argD (U771_24735).
Step 4: N-Succinyl-L-glutamate 5-semialdehyde <=> N-Succinyl-L-glutamate. N-Succinyl-L-glutamate 5-semialdehyde + NAD+ + H2O <=> N-Succinyl-L-glutamate + NADH + H+ (R05049, EC 1.2.1.71). Catalysed by succinylglutamic semialdehyde dehydrogenase: astD (U771_24720).
Step 5: N-Succinyl-L-glutamate <=> L-Glutamate. N-Succinyl-L-glutamate + H2O <=> L-Glutamate + Succinate (R00411, EC 3.5.1.96). Catalysed by succinylglutamate desuccinylase: U771_24705.

Molybdenum cofactor biosynthesis, GTP => molybdenum cofactor (module M00880, complete in this genome):
Step 1: GTP <=> (8S)-3',8-Cyclo-7,8-dihydroguanosine 5'-triphosphate. GTP + S-Adenosyl-L-methionine + Reduced acceptor <=> (8S)-3',8-Cyclo-7,8-dihydroguanosine 5'-triphosphate + 5'-Deoxyadenosine + L-Methionine + Acceptor (R09394, EC 4.1.99.22). Catalysed by GTP 3',8-cyclase: U771_13935, U771_24420.
Step 2: (8S)-3',8-Cyclo-7,8-dihydroguanosine 5'-triphosphate <=> Precursor Z. (8S)-3',8-Cyclo-7,8-dihydroguanosine 5'-triphosphate + H2O <=> Precursor Z + Diphosphate (R11372, EC 4.6.1.17). Catalysed by cyclic pyranopterin monophosphate synthase: moaC (U771_06145).
Step 3: Precursor Z <=> Molybdopterin. Precursor Z + 2 Thiocarboxy-[sulfur-carrier protein] <=> Molybdopterin + 2 Sulfur-carrier protein (R09395, EC 2.8.1.12). Catalysed by molybdopterin synthase catalytic subunit: U771_06155.
Step 4: Molybdopterin <=> Adenylated molybdopterin. ATP + Molybdopterin <=> Diphosphate + Adenylated molybdopterin (R09726, EC 2.7.7.75). Catalysed by molybdopterin adenylyltransferase: U771_09835, U771_13830.
Step 5: Adenylated molybdopterin <=> Molybdoenzyme molybdenum cofactor. Adenylated molybdopterin + Molybdate <=> Molybdoenzyme molybdenum cofactor + AMP + H2O (R09735, EC 2.10.1.1). Catalysed by molybdopterin molybdotransferase: U771_09840, U771_13835.

Methionine degradation (module M00035, complete in this genome):
Step 1: L-Methionine <=> S-Adenosyl-L-methionine. Orthophosphate + Diphosphate + S-Adenosyl-L-methionine <=> ATP + L-Methionine + H2O (R00177, EC 2.5.1.6). Catalysed by S-adenosylmethionine synthetase: U771_29545.
Step 2: S-Adenosyl-L-methionine <=> S-Adenosyl-L-homocysteine. S-Adenosyl-L-methionine + DNA cytosine <=> S-Adenosyl-L-homocysteine + 5-Methylcytosine in DNA (R04858, EC 2.1.1.37). Catalysed by DNA (cytosine-5)-methyltransferase 1: U771_14965, U771_28080.
Step 3: S-Adenosyl-L-homocysteine <=> L-Homocysteine. S-Adenosyl-L-homocysteine + H2O <=> Adenosine + L-Homocysteine (R00192, EC 3.13.2.1). Catalysed by adenosylhomocysteinase: U771_29600.
Step 4: L-Serine + L-Homocysteine <=> L-Cystathionine. L-Serine + L-Homocysteine <=> L-Cystathionine + H2O (R01290, EC 4.2.1.22). Catalysed by cystathionine beta-synthase: U771_18060.

Adenine ribonucleotide biosynthesis, IMP => ADP,ATP (module M00049, complete in this genome):
Step 1: IMP <=> N6-(1,2-Dicarboxyethyl)-AMP. GTP + IMP + L-Aspartate <=> GDP + Orthophosphate + N6-(1,2-Dicarboxyethyl)-AMP (R01135, EC 6.3.4.4). Catalysed by adenylosuccinate synthase: U771_03050.
Step 2: N6-(1,2-Dicarboxyethyl)-AMP <=> AMP. N6-(1,2-Dicarboxyethyl)-AMP <=> Fumarate + AMP (R01083, EC 4.3.2.2). Catalysed by adenylosuccinate lyase: U771_20100.
Step 3: AMP <=> ADP. ATP + AMP <=> 2 ADP (R00127, EC 2.7.4.3). Catalysed by adenylate kinase: U771_07360.
Step 4: ADP <=> ATP. ATP + NDP <=> ADP + Nucleoside triphosphate (R00331, EC 2.7.4.6). Catalysed by nucleoside-diphosphate kinase: U771_26280.

CMP-KDO biosynthesis, ribulose-5P => CMP-KDO (module M00063, complete in this genome):
Step 1: D-Ribulose 5-phosphate <=> D-Arabinose 5-phosphate. D-Arabinose 5-phosphate <=> D-Ribulose 5-phosphate (R01530, EC 5.3.1.13). Catalysed by arabinose-5-phosphate isomerase: U771_05645.
Step 2: D-Arabinose 5-phosphate <=> 3-Deoxy-D-manno-octulosonate 8-phosphate. 3-Deoxy-D-manno-octulosonate 8-phosphate + Orthophosphate <=> Phosphoenolpyruvate + D-Arabinose 5-phosphate + H2O (R03254, EC 2.5.1.55). Catalysed by 2-dehydro-3-deoxyphosphooctonate aldolase (KDO 8-P synthase): U771_07600.
Step 3: 3-Deoxy-D-manno-octulosonate 8-phosphate <=> 3-Deoxy-D-manno-octulosonate. 3-Deoxy-D-manno-octulosonate 8-phosphate + H2O <=> 3-Deoxy-D-manno-octulosonate + Orthophosphate (R03350, EC 3.1.3.45). Catalysed by 3-deoxy-D-manno-octulosonate 8-phosphate phosphatase (KDO 8-P phosphatase): U771_05640.
Step 4: 3-Deoxy-D-manno-octulosonate <=> CMP-3-deoxy-D-manno-octulosonate. CTP + 3-Deoxy-D-manno-octulosonate <=> Diphosphate + CMP-3-deoxy-D-manno-octulosonate (R03351, EC 2.7.7.38). Catalysed by 3-deoxy-manno-octulosonate cytidylyltransferase (CMP-KDO synthetase): U771_19875.

Entner-Doudoroff pathway, glucose-6P => glyceraldehyde-3P + pyruvate (module M00008, complete in this genome):
Step 1: beta-D-Glucose 6-phosphate <=> D-Glucono-1,5-lactone 6-phosphate. Reaction R02736 (U771_18335, U771_25145), as in step 1 of module M00004.
Step 2: D-Glucono-1,5-lactone 6-phosphate <=> 6-Phospho-D-gluconate. Reaction R02035 (U771_25140, U771_18760), as in step 2 of module M00004.
Step 3: 6-Phospho-D-gluconate <=> 2-Dehydro-3-deoxy-6-phospho-D-gluconate. 6-Phospho-D-gluconate <=> 2-Dehydro-3-deoxy-6-phospho-D-gluconate + H2O (R02036, EC 4.2.1.12). Catalysed by phosphogluconate dehydratase: U771_25735.
Step 4: 2-Dehydro-3-deoxy-6-phospho-D-gluconate <=> D-Glyceraldehyde 3-phosphate + Pyruvate (R05605, EC 4.1.2.14). Catalysed by 2-dehydro-3-deoxyphosphogluconate aldolase / (4S)-4-hydroxy-2-oxoglutarate aldolase: U771_25135.

Assimilatory sulfate reduction, sulfate => H2S (module M00176, complete in this genome):
Step 1: Sulfate <=> Adenylyl sulfate. ATP + Sulfate <=> Diphosphate + Adenylyl sulfate (R00529, EC 2.7.7.4). Catalysed by bifunctional enzyme CysN/CysC: U771_04345; sulfate adenylyltransferase subunit 2: U771_04340.
Step 2: Adenylyl sulfate <=> 3'-Phosphoadenylyl sulfate. ATP + Adenylyl sulfate <=> ADP + 3'-Phosphoadenylyl sulfate (R00509, EC 2.7.1.25). Catalysed by adenylylsulfate kinase: U771_00960; bifunctional enzyme CysN/CysC: U771_04345.
Step 3: 3'-Phosphoadenylyl sulfate <=> Sulfite. Thioredoxin + 3'-Phosphoadenylyl sulfate <=> Thioredoxin disulfide + Sulfite + Adenosine 3',5'-bisphosphate (R02021, EC 1.8.4.8). Catalysed by phosphoadenosine phosphosulfate reductase: U771_24130.
Step 4: Sulfite <=> Hydrogen sulfide. Hydrogen sulfide + 3 NADP+ + 3 H2O <=> Sulfite + 3 NADPH + 3 H+ (R00858, EC 1.8.1.2). Catalysed by sulfite reductase (NADPH) flavoprotein alpha-component: U771_05225, U771_20730; sulfite reductase (NADPH) hemoprotein beta-component: U771_14380, U771_15725.

Glycine cleavage system (module M00621, complete in this genome):
Step 1: Glycine + Lipoylprotein <=> [Protein]-S8-aminomethyldihydrolipoyllysine + CO2 (R03425, EC 1.4.4.2). Catalysed by glycine cleavage system P protein (glycine dehydrogenase): U771_25390.
Step 2: [Protein]-S8-aminomethyldihydrolipoyllysine + Tetrahydrofolate <=> Dihydrolipoylprotein + 5,10-Methylenetetrahydrofolate + Ammonia (R04125, EC 2.1.2.10). Catalysed by glycine cleavage system T protein (aminomethyltransferase): U771_12120, U771_12135, gcvT (U771_25400), gcvT (U771_30365).
Step 3: Dihydrolipoylprotein <=> Lipoylprotein. Dihydrolipoylprotein + NAD+ <=> Lipoylprotein + NADH + H+ (R03815, EC 1.8.1.4). Catalysed by dihydrolipoyl dehydrogenase: U771_10085, U771_21025.
Step 4: From the substrate of step 2: Glycine + Tetrahydrofolate <=> Ammonia + 5,10-Methylenetetrahydrofolate. Glycine + Tetrahydrofolate + NAD+ <=> 5,10-Methylenetetrahydrofolate + Ammonia + CO2 + NADH + H+ (R01221, EC 1.4.1.27). Catalysed by glycine cleavage system P protein (glycine dehydrogenase): U771_25390; dihydrolipoyl dehydrogenase: U771_10085, U771_21025; glycine cleavage system T protein (aminomethyltransferase): U771_12120, U771_12135, gcvT; glycine cleavage system H protein: U771_25385, U771_30360.

Leucine biosynthesis, 2-oxoisovalerate => 2-oxoisocaproate (module M00432, complete in this genome):
Step 1: 3-Methyl-2-oxobutanoic acid + Acetyl-CoA <=> alpha-Isopropylmalate. alpha-Isopropylmalate + CoA <=> Acetyl-CoA + 3-Methyl-2-oxobutanoic acid + H2O (R01213, EC 2.3.3.13). Catalysed by 2-isopropylmalate synthase: U771_26220.
Step 2: alpha-Isopropylmalate => (2R,3S)-3-Isopropylmalate. alpha-Isopropylmalate <=> 2-Isopropylmaleate + H2O (R03968, EC 4.2.1.33). Catalysed by 3-isopropylmalate/(R)-2-methylmalate dehydratase large subunit: U771_21965; 3-isopropylmalate/(R)-2-methylmalate dehydratase small subunit: U771_21960. Then: (2R,3S)-3-Isopropylmalate <=> 2-Isopropylmaleate + H2O (R04001, EC 4.2.1.33). Catalysed by 3-isopropylmalate/(R)-2-methylmalate dehydratase large subunit: U771_21965; 3-isopropylmalate/(R)-2-methylmalate dehydratase small subunit: U771_21960.
Step 3: (2R,3S)-3-Isopropylmalate <=> 4-Methyl-2-oxopentanoate. (2R,3S)-3-Isopropylmalate + NAD+ <=> (2S)-2-Isopropyl-3-oxosuccinate + NADH + H+ (R04426, EC 1.1.1.85). Catalysed by 3-isopropylmalate dehydrogenase: U771_21950. Then: 4-Methyl-2-oxopentanoate + CO2 <=> (2S)-2-Isopropyl-3-oxosuccinate (R01652). Non-enzymatic.

Fatty acid biosynthesis, initiation (module M00082, complete in this genome):
Step 1: Acetyl-CoA <=> Malonyl-CoA. ATP + Acetyl-CoA + HCO3- <=> ADP + Orthophosphate + Malonyl-CoA (R00742, EC 6.4.1.2). Catalysed by acetyl-CoA carboxylase, biotin carboxylase subunit: U771_03510; acetyl-CoA carboxylase carboxyl transferase subunit alpha: U771_07585; acetyl-CoA carboxylase carboxyl transferase subunit beta: U771_21920; acetyl-CoA carboxylase biotin carboxyl carrier protein: U771_03515.
Step 2: Malonyl-CoA <=> Malonyl-[acyl-carrier protein]. Malonyl-CoA + Acyl-carrier protein <=> CoA + Malonyl-[acyl-carrier protein] (R01626, EC 2.3.1.39). Catalysed by [acyl-carrier-protein] S-malonyltransferase: U771_24470.
Step 3: From the substrate of step 1: Acetyl-CoA <=> Acetyl-[acyl-carrier protein]. Reaction R01624.
Step 4: Acetyl-[acyl-carrier protein] + Malonyl-[acyl-carrier protein] <=> Acetoacetyl-[acp]. Reaction R04355 (U771_02560, U771_10150, U771_02545, U771_12465, U771_16775, U771_24455), as in step 1 of module M00083.
  Alternative to steps 3-4: Acetyl-CoA + Malonyl-[acyl-carrier protein] <=> Acetoacetyl-[acp]. Acetyl-CoA + Malonyl-[acyl-carrier protein] <=> Acetoacetyl-[acp] + CoA + CO2 (R10707, EC 2.3.1.180). Catalysed by 3-oxoacyl-[acyl-carrier-protein] synthase III: U771_23165.

dTDP-L-Rha biosynthesis, Glc-1P => dTDP-L-Rha (module M00793, complete in this genome):
Step 1: D-Glucose 1-phosphate <=> dTDP-glucose. dTTP + D-Glucose 1-phosphate <=> Diphosphate + dTDP-glucose (R02328, EC 2.7.7.24). Catalysed by glucose-1-phosphate thymidylyltransferase: U771_01700.
Step 2: dTDP-glucose <=> dTDP-4-oxo-6-deoxy-D-glucose. dTDP-glucose <=> dTDP-4-oxo-6-deoxy-D-glucose + H2O (R06513, EC 4.2.1.46). Catalysed by dTDP-glucose 4,6-dehydratase: U771_01705.
Step 3: dTDP-4-oxo-6-deoxy-D-glucose <=> dTDP-4-dehydro-beta-L-rhamnose (R06514, EC 5.1.3.13). Catalysed by dTDP-4-dehydrorhamnose 3,5-epimerase: U771_01695.
Step 4: dTDP-4-dehydro-beta-L-rhamnose <=> dTDP-L-rhamnose. dTDP-L-rhamnose + NADP+ <=> dTDP-4-dehydro-beta-L-rhamnose + NADPH + H+ (R02777, EC 1.1.1.133). Catalysed by dTDP-4-dehydrorhamnose reductase: U771_01690, U771_28335.

Lipoic acid biosynthesis, plants and bacteria, octanoyl-ACP => dihydrolipoyl-E2/H (module M00881, complete in this genome):
Step 1: Octanoyl-[acp] <=> [Lipoyl-carrier protein E2]-N6-octanoyl-L-lysine. Octanoyl-[acp] + Lipoyl-carrier protein E2 <=> [Lipoyl-carrier protein E2]-N6-octanoyl-L-lysine + Acyl-carrier protein (R12427, EC 2.3.1.181). Catalysed by lipoyl(octanoyl) transferase: U771_27870.
Step 2: [Lipoyl-carrier protein E2]-N6-octanoyl-L-lysine <=> Enzyme N6-(dihydrolipoyl)lysine. [Lipoyl-carrier protein E2]-N6-octanoyl-L-lysine + [Fe-S] cluster scaffold protein carrying a [4Fe-4S]2+ cluster + 2 S-Adenosyl-L-methionine + 2 Reduced [2Fe-2S] ferredoxin + 8 H+ <=> Enzyme N6-(dihydrolipoyl)lysine + [Fe-S] cluster scaffold protein + 2 Hydrogen sulfide + 4 Fe2+ + 2 L-Methionine + 2 5'-Deoxyadenosine + 2 Oxidized [2Fe-2S] ferredoxin (R12423, EC 2.8.1.8). Catalysed by lipoyl synthase: U771_27865.
Step 3: From the substrate of step 1: Octanoyl-[acp] <=> [Glycine cleavage system H]-N6-octanoyl-L-lysine. Octanoyl-[acp] + Glycine cleavage system H <=> [Glycine cleavage system H]-N6-octanoyl-L-lysine + Acyl-carrier protein (R12428, EC 2.3.1.181). Catalysed by lipoyl(octanoyl) transferase: U771_27870.
Step 4: [Glycine cleavage system H]-N6-octanoyl-L-lysine <=> Dihydrolipoylprotein. [Glycine cleavage system H]-N6-octanoyl-L-lysine + [Fe-S] cluster scaffold protein carrying a [4Fe-4S]2+ cluster + 2 S-Adenosyl-L-methionine + 2 Reduced [2Fe-2S] ferredoxin + 8 H+ <=> Dihydrolipoylprotein + [Fe-S] cluster scaffold protein + 2 Hydrogen sulfide + 4 Fe2+ + 2 L-Methionine + 2 5'-Deoxyadenosine + 2 Oxidized [2Fe-2S] ferredoxin (R12424, EC 2.8.1.8). Catalysed by lipoyl synthase: U771_27865.

Guanine ribonucleotide degradation, GMP => Urate (module M00959, complete in this genome):
Step 1: GMP <=> Guanosine. GMP + H2O <=> Guanosine + Orthophosphate (R01227, EC 3.1.3.5, 3.1.3.-). Catalysed by 5'-nucleotidase: U771_09615; 5'/3'-nucleotidase: U771_07645; GMP/IMP 5'-nucleotidase: U771_01660.
Step 2: Guanosine <=> Guanine. Guanosine + Orthophosphate <=> Guanine + alpha-D-Ribose 1-phosphate (R02147, EC 2.4.2.1). Catalysed by purine-nucleoside/S-methyl-5'-thioadenosine phosphorylase / adenosine deaminase: U771_03905, U771_04450; purine/pyrimidine-nucleoside phosphorylase: U771_22905.
Step 3: Guanine <=> Xanthine. Guanine + H2O <=> Xanthine + Ammonia (R01676, EC 3.5.4.3). Catalysed by guanine deaminase: U771_23880.
Step 4: Xanthine <=> Urate. Reaction R02103 (U771_27535, U771_27540, U771_23865, U771_23870, U771_27545), as in step 7 of module M00958.

GDP-L-Col biosynthesis, GDP-Man => GDP-L-Col (module M01017, complete in this genome):
Step 1: GDP-mannose <=> GDP-4-dehydro-6-deoxy-D-mannose. GDP-mannose <=> GDP-4-dehydro-6-deoxy-D-mannose + H2O (R00888, EC 4.2.1.47). Catalysed by GDPmannose 4,6-dehydratase: U771_09400, U771_13285.
Step 2: GDP-4-dehydro-6-deoxy-D-mannose <=> GDP-4-dehydro-3,6-dideoxy-alpha-D-mannose. GDP-4-dehydro-6-deoxy-D-mannose + L-Glutamate <=> GDP-4-dehydro-3,6-dideoxy-alpha-D-mannose + 2-Oxoglutarate + Ammonia (R11409, EC 4.2.1.168). Catalysed by GDP-4-dehydro-6-deoxy-alpha-D-mannose 3-dehydratase: U771_09390.
Step 3: GDP-4-dehydro-3,6-dideoxy-alpha-D-mannose <=> GDP-beta-L-colitose. GDP-beta-L-colitose + NAD+ <=> GDP-4-dehydro-3,6-dideoxy-alpha-D-mannose + NADH + H+ (R10420, EC 1.1.1.356). Catalysed by GDP-L-colitose synthase: U771_09395. Alternatively: GDP-beta-L-colitose + NADP+ <=> GDP-4-dehydro-3,6-dideoxy-alpha-D-mannose + NADPH + H+ (R10421, EC 1.1.1.356). Catalysed by GDP-L-colitose synthase: U771_09395.

UDP-MurNAc biosynthesis, anhMurNAc => UDP-MurNAc (module M00996, complete in this genome):
Step 1: 1,6-Anhydro-N-acetyl-beta-muramate <=> N-Acetylmuramic acid 6-phosphate. ATP + 1,6-Anhydro-N-acetyl-beta-muramate + H2O <=> ADP + N-Acetylmuramic acid 6-phosphate (R12755, EC 2.7.1.170). Catalysed by anhydro-N-acetylmuramic acid kinase: U771_28690.
Step 2: N-Acetylmuramic acid 6-phosphate <=> N-Acetylmuramate. N-Acetylmuramic acid 6-phosphate + H2O <=> N-Acetylmuramate + Orthophosphate (R11785, EC 3.1.3.105). Catalysed by N-acetyl-D-muramate 6-phosphate phosphatase: U771_09250.
Step 3: N-Acetylmuramate <=> N-Acetylmuramic acid alpha-1-phosphate. N-Acetylmuramate + ATP <=> N-Acetylmuramic acid alpha-1-phosphate + ADP (R11024, EC 2.7.1.221). Catalysed by N-acetylmuramate 1-kinase: U771_28830.
Step 4: N-Acetylmuramic acid alpha-1-phosphate <=> UDP-N-acetylmuramate. N-Acetylmuramic acid alpha-1-phosphate + UTP <=> UDP-N-acetylmuramate + Diphosphate (R11025, EC 2.7.7.99). Catalysed by N-acetyl-alpha-D-muramate 1-phosphate uridylyltransferase: U771_28825.

Serine biosynthesis, glycerate-3P => serine (module M00020, complete in this genome):
Step 1: 3-Phospho-D-glycerate <=> 3-Phosphonooxypyruvate. 3-Phospho-D-glycerate + NAD+ <=> 3-Phosphonooxypyruvate + NADH + H+ (R01513, EC 1.1.1.95). Catalysed by D-3-phosphoglycerate dehydrogenase / 2-oxoglutarate reductase: U771_30155.
Step 2: 3-Phosphonooxypyruvate <=> O-Phospho-L-serine. O-Phospho-L-serine + 2-Oxoglutarate <=> 3-Phosphonooxypyruvate + L-Glutamate (R04173, EC 2.6.1.52). Catalysed by phosphoserine aminotransferase: U771_09275.
Step 3: O-Phospho-L-serine <=> L-Serine. O-Phospho-L-serine + H2O <=> L-Serine + Orthophosphate (R00582, EC 3.1.3.3). Catalysed by phosphoserine phosphatase: U771_02950, U771_05475; phosphoserine / homoserine phosphotransferase: thrH.

Phenylalanine biosynthesis, chorismate => phenylpyruvate => phenylalanine (module M00024, complete in this genome):
Step 1: Chorismate <=> Prephenate (R01715, EC 5.4.99.5). Catalysed by chorismate mutase: U771_02075; chorismate mutase / prephenate dehydratase: U771_09280.
Step 2: Prephenate <=> Phenylpyruvate. Prephenate <=> Phenylpyruvate + H2O + CO2 (R01373, EC 4.2.1.51, 4.2.1.91). Catalysed by cyclohexadienyl dehydratase: U771_08690; chorismate mutase / prephenate dehydratase: U771_09280.
Step 3: Phenylpyruvate <=> L-Phenylalanine. L-Phenylalanine + 2-Oxoglutarate <=> Phenylpyruvate + L-Glutamate (R00694, EC 2.6.1.1, 2.6.1.57, 2.6.1.9). Catalysed by aspartate aminotransferase: U771_22395; aspartate aminotransferase: U771_23220; histidinol-phosphate aminotransferase: U771_05695, U771_09285, U771_26525; aromatic-amino-acid transaminase: U771_22055.

Tyrosine biosynthesis, chorismate => arogenate => tyrosine (module M00040, complete in this genome):
Step 1: Chorismate <=> Prephenate. Reaction R01715 (U771_02075, U771_09280), as in step 1 of module M00024.
Step 2: Prephenate <=> L-Arogenate. Oxaloacetate + L-Arogenate <=> L-Aspartate + Prephenate (R01731, EC 2.6.1.57). Catalysed by aromatic-amino-acid transaminase: U771_22055.
Step 3: L-Arogenate <=> L-Tyrosine. L-Arogenate + NAD+ <=> L-Tyrosine + CO2 + NADH + H+ (R00732, EC 1.3.1.43). Catalysed by cyclohexadieny/prephenate dehydrogenase / 3-phosphoshikimate 1-carboxyvinyltransferase: U771_09290.

Proline biosynthesis, glutamate => proline (module M00015, complete in this genome):
Step 1: L-Glutamate <=> L-Glutamyl 5-phosphate. ATP + L-Glutamate <=> ADP + L-Glutamyl 5-phosphate (R00239, EC 2.7.2.11). Catalysed by glutamate 5-kinase: U771_26705.
Step 2: L-Glutamyl 5-phosphate <=> L-Glutamate 5-semialdehyde. L-Glutamate 5-semialdehyde + Orthophosphate + NADP+ <=> L-Glutamyl 5-phosphate + NADPH + H+ (R03313, EC 1.2.1.41). Catalysed by glutamate-5-semialdehyde dehydrogenase: proA (U771_27920).
Step 3: L-Glutamate 5-semialdehyde <=> (S)-1-Pyrroline-5-carboxylate. L-Glutamate 5-semialdehyde <=> (S)-1-Pyrroline-5-carboxylate + H2O (R03314). Non-enzymatic.
Step 4: (S)-1-Pyrroline-5-carboxylate <=> L-Proline. L-Proline + NADP+ <=> (S)-1-Pyrroline-5-carboxylate + NADPH + H+ (R01251, EC 1.5.1.2). Catalysed by pyrroline-5-carboxylate reductase: U771_29850.

UDP-Glc biosynthesis, Glc => UDP-Glc (module M00549, complete in this genome):
Step 1: alpha-D-Glucose <=> alpha-D-Glucose 6-phosphate. ATP + alpha-D-Glucose <=> ADP + alpha-D-Glucose 6-phosphate (R01786, EC 2.7.1.2). Catalysed by glucokinase: U771_25730.
Step 2: alpha-D-Glucose 6-phosphate <=> D-Glucose 1-phosphate. D-Glucose 1-phosphate <=> alpha-D-Glucose 6-phosphate (R00959, EC 5.4.2.2). Catalysed by phosphoglucomutase: U771_17080; phosphomannomutase / phosphoglucomutase: U771_30920.
Step 3: D-Glucose 1-phosphate <=> UDP-glucose. UTP + D-Glucose 1-phosphate <=> Diphosphate + UDP-glucose (R00289, EC 2.7.7.9). Catalysed by UTP--glucose-1-phosphate uridylyltransferase: U771_15600.

Betaine biosynthesis, choline => betaine (module M00555, complete in this genome):
Step 1: Choline <=> Betaine aldehyde. Choline + Acceptor <=> Betaine aldehyde + Reduced acceptor (R01025, EC 1.1.99.1). Catalysed by choline dehydrogenase: U771_29435.
Step 2: Betaine aldehyde <=> Betaine. Betaine aldehyde + NAD+ + H2O <=> Betaine + NADH + 2 H+ (R02565, EC 1.2.1.8). Catalysed by betaine-aldehyde dehydrogenase: U771_08635, U771_29430. Alternatively: Betaine aldehyde + NADP+ + H2O <=> Betaine + NADPH + 2 H+ (R02566, EC 1.2.1.8). Catalysed by betaine-aldehyde dehydrogenase: U771_08635, U771_29430.

Assimilatory nitrate reduction, nitrate => ammonia (module M00531, complete in this genome):
Step 1: Nitrate <=> Nitrite. Reaction R00798 (narZ, narH, U771_13925), as in step 1 of module M00529.
Step 2: Nitrite <=> Ammonia. Ammonia + 3 NAD+ + 2 H2O <=> Nitrite + 3 NADH + 3 H+ (R00787, EC 1.7.1.4). Catalysed by nitrite reductase [NAD(P)H] small subunit: U771_23960; nitrite reductase [NAD(P)H] large subunit: U771_23955. Alternatively: Ammonia + 3 NADP+ + 2 H2O <=> Nitrite + 3 NADPH + 3 H+ (R00789, EC 1.7.1.4). Catalysed by nitrite reductase [NAD(P)H] small subunit: U771_23960; nitrite reductase [NAD(P)H] large subunit: U771_23955.

Phosphatidylethanolamine (PE) biosynthesis, PA => PS => PE (module M00093, complete in this genome):
Step 1: Phosphatidate <=> CDP-diacylglycerol. CTP + Phosphatidate <=> Diphosphate + CDP-diacylglycerol (R01799, EC 2.7.7.41). Catalysed by phosphatidate cytidylyltransferase: U771_07530, U771_31595.
Step 2: CDP-diacylglycerol <=> Phosphatidylserine. CDP-diacylglycerol + L-Serine <=> CMP + Phosphatidylserine (R01800, EC 2.7.8.8). Catalysed by CDP-diacylglycerol---serine O-phosphatidyltransferase: U771_15370; CDP-diacylglycerol---serine O-phosphatidyltransferase: U771_26925.
Step 3: Phosphatidylserine <=> Phosphatidylethanolamine. Phosphatidylserine <=> Phosphatidylethanolamine + CO2 (R02055, EC 4.1.1.65). Catalysed by phosphatidylserine decarboxylase: U771_02955.

Arginine biosynthesis, ornithine => arginine (module M00844, complete in this genome):
Step 1: Carbamoyl phosphate + L-Ornithine <=> L-Citrulline. Carbamoyl phosphate + L-Ornithine <=> Orthophosphate + L-Citrulline (R01398, EC 2.1.3.3). Catalysed by ornithine carbamoyltransferase: U771_06900, U771_25365.
Step 2: L-Citrulline + L-Aspartate <=> N-(L-Arginino)succinate. ATP + L-Citrulline + L-Aspartate <=> AMP + Diphosphate + N-(L-Arginino)succinate (R01954, EC 6.3.4.5). Catalysed by argininosuccinate synthase: U771_06945.
Step 3: N-(L-Arginino)succinate <=> L-Arginine + Fumarate. N-(L-Arginino)succinate <=> Fumarate + L-Arginine (R01086, EC 4.3.2.1). Catalysed by argininosuccinate lyase: U771_24815, U771_30680.

D-Arginine racemization, D-arginine => L-arginine (module M00947, complete in this genome):
Step 1: D-Arginine <=> 5-Guanidino-2-oxopentanoate. D-Arginine + Acceptor + H2O <=> 5-Guanidino-2-oxopentanoate + Ammonia + Reduced acceptor (R11018, EC 1.4.99.6). Catalysed by D-arginine dehydrogenase: U771_12275.
Step 2: 5-Guanidino-2-oxopentanoate <=> L-Arginine. 5-Guanidino-2-oxopentanoate + NADH + H+ + Ammonia <=> L-Arginine + NAD+ + H2O (R11031, EC 1.4.1.25). Catalysed by L-arginine dehydrogenase: U771_12280. Alternatively: 5-Guanidino-2-oxopentanoate + NADPH + H+ + Ammonia <=> L-Arginine + NADP+ + H2O (R11032, EC 1.4.1.25). Catalysed by L-arginine dehydrogenase: U771_12280.

UDP-QuiNAc biosynthesis, UDP-GlcNAc => UDP-QuiNAc (module M01009, complete in this genome):
Step 1: UDP-N-acetyl-alpha-D-glucosamine <=> UDP-2-acetamido-4-dehydro-2,6-dideoxyglucose. UDP-N-acetyl-alpha-D-glucosamine <=> UDP-2-acetamido-4-dehydro-2,6-dideoxyglucose + H2O (R10266, EC 4.2.1.135). Catalysed by UDP-N-acetylglucosamine 4,6-dehydratase: U771_09385.
